beta-Alanine metabolism in Burkholderia pseudomallei (strain 1710b)
Subsystem of Path2Models BMID000000141029, a genome-scale metabolic model of Burkholderia pseudomallei (strain 1710b). It holds 13 reactions and 36 genes.
The model assigns no subsystems; reactions are grouped by the KEGG pathway of their KEGG reaction, so a group may be only a fragment of its pathway. Arrows are two-way because the pipeline did not curate directions.

1. N-Carbamoyl-beta-alanine amidohydrolase (MNXR5290_i), EC 3.5.1.6
   2 H(+) + H2O + N-carbamoyl-beta-alaninate ⇌ CO(2) + beta-alanine zwitterion + NH4(+)  (intracellular)
   Genes: BURPS1710b_A0251

2. L-Alanine:3-oxopropanoate aminotransferase (MNXR738_i), EC 2.6.1.18
   3-oxopropanoate + L-alanine zwitterion ⇌ beta-alanine zwitterion + pyruvate  (intracellular)
   Genes: BURPS1710b_3126 or BURPS1710b_A2318 or BURPS1710b_A1822 or MetaCyc_GBYB_6116_MONOMER or MetaCyc_GBYB_3126_MONOMER

3. beta-alanine:2-oxoglutarate aminotransferase (MNXR32735_i), EC 2.6.1.19, 2.6.1.55
   3-oxopropanoate + L-glutamate ⇌ beta-alanine zwitterion + 2-oxoglutarate  (intracellular)
   Genes: BURPS1710b_A1822 or BURPS1710b_3126 or BURPS1710b_A2318 or MetaCyc_GBYB_5620_MONOMER

4. (R)-Pantoate:beta-alanine ligase (AMP-forming) (MNXR4088_i), EC 6.3.2.1
   H(+) + diphosphate(3-) + AMP + (R)-pantothenate ⇌ beta-alanine zwitterion + ATP + (R)-pantoate  (intracellular)
   Genes: BURPS1710b_1204 or MetaCyc_GBYB_1204_MONOMER

5. L-aspartate 1-carboxy-lyase (beta-alanine-forming) (MNXR855_i), EC 4.1.1.11, 4.1.1.15
   H(+) + L-aspartate(1-) ⇌ CO(2) + beta-alanine zwitterion  (intracellular)
   Genes: BURPS1710b_1203 or MetaCyc_GBYB_1203_MONOMER

6. 3-aminopropanal:NAD+ oxidoreductase (MNXR938_i), EC 1.2.1.-, 1.2.1.19, 1.2.1.3, 1.2.1.5, 1.2.1.8
   H2O + 3-ammoniopropanal + NAD(+) ⇌ 2 H(+) + NADH(2-) + beta-alanine zwitterion  (intracellular)
   Genes: BURPS1710b_0138 or BURPS1710b_1235 or BURPS1710b_2213 or BURPS1710b_2317 or BURPS1710b_A0495 or BURPS1710b_A1857 or BURPS1710b_A2502

7. 4-aminobutanal:NAD+ 1-oxidoreductase (MNXR337_i), EC 1.2.1.-, 1.2.1.19, 1.2.1.3
   H2O + 4-ammoniobutanal + NAD(+) ⇌ 2 H(+) + NADH(2-) + 4-aminobutanoate  (intracellular)
   Genes: BURPS1710b_0138 or BURPS1710b_1235 or BURPS1710b_2213 or BURPS1710b_2317 or BURPS1710b_A0495 or BURPS1710b_A1857 or BURPS1710b_A2502 or MetaCyc_GBYB_434_MONOMER

8. 3-Oxopropanoate:NAD+ oxidoreductase (decarboxylating, CoA-acetylating) (MNXR3607_i), EC 1.2.1.-, 1.2.1.18, 1.2.1.27
   CoA + 3-oxopropanoate + NAD(+) ⇌ NADH(2-) + CO(2) + acetyl-CoA(4-)  (intracellular)
   Genes: BURPS1710b_0202 or BURPS1710b_A2180 or BURPS1710b_A2319 or MetaCyc_GBYB_202_MONOMER

9. 3-Oxopropanoate:NADP+ oxidoreductase (decarboxylating, CoA-acetylating) (MNXR5704_i), EC 1.2.1.-, 1.2.1.18
   CO(2) + acetyl-CoA(4-) + NADPH ⇌ CoA + 3-oxopropanoate + NADP(+)  (intracellular)
   Genes: BURPS1710b_0202 or BURPS1710b_A2180 or BURPS1710b_A2319

10. S-adenosylmethioninamine:spermidine 3-aminopropyltransferase (MNXR4895_i), EC 2.5.1.16, 2.5.1.22
   H(+) + 5'-S-methyl-5'-thioadenosine + spermine(4+) ⇌ spermidine(3+) + S-adenosylmethioninaminium  (intracellular)
   Genes: BURPS1710b_3468 or BURPS1710b_A0114

11. Propanoyl-CoA:(acceptor) 2,3-oxidoreductase (MNXR55842_i), EC 1.3.8.7, 1.3.99.3
   H(+) + propionyl-CoA(4-) + FAD ⇌ H(+) + FADH2 + acryloyl-CoA(4-)  (intracellular)
   Genes: BURPS1710b_0285 or BURPS1710b_0705 or BURPS1710b_0818 or BURPS1710b_1459 or BURPS1710b_2781 or BURPS1710b_2975 or BURPS1710b_A1147

12. 3-Hydroxypropionyl-CoA hydro-lyase (MNXR4458_i), EC 4.2.1.116, 4.2.1.17
   H2O + acryloyl-CoA(4-) ⇌ 3-hydroxypropanoyl-CoA(4-)  (intracellular)
   Genes: BURPS1710b_0287 or BURPS1710b_0603 or BURPS1710b_3563

13. R03158 (MNXR160_i), EC 3.1.2.4
   H(+) + CoA + 3-hydroxypropanoate ⇌ 3-hydroxypropanoyl-CoA(4-) + H2O  (intracellular)
   Genes: BURPS1710b_A1852

Genes: BURPS1710b_A0251, BURPS1710b_0138, BURPS1710b_1235, BURPS1710b_2213, BURPS1710b_2317, BURPS1710b_A0495, BURPS1710b_A1857, BURPS1710b_A2502, MetaCyc_GBYB_434_MONOMER, BURPS1710b_3468, BURPS1710b_A0114, BURPS1710b_0285, BURPS1710b_0705, BURPS1710b_0818, BURPS1710b_1459, BURPS1710b_2781, BURPS1710b_2975, BURPS1710b_A1147, BURPS1710b_0287, BURPS1710b_0603, BURPS1710b_3563, BURPS1710b_0202, BURPS1710b_A2180, BURPS1710b_A2319, MetaCyc_GBYB_202_MONOMER, BURPS1710b_3126, BURPS1710b_A2318, BURPS1710b_A1822, MetaCyc_GBYB_6116_MONOMER, MetaCyc_GBYB_3126_MONOMER, MetaCyc_GBYB_5620_MONOMER, BURPS1710b_1204, MetaCyc_GBYB_1204_MONOMER, BURPS1710b_1203, MetaCyc_GBYB_1203_MONOMER, BURPS1710b_A1852